SRR9220394.asm1 (Gibbons-Lab/2021_microbiome_course_data): Nitrogen metabolism
Organism: an organism or community that the file does not name
9 reactions and 7 genes.
The model file names no subsystems; reactions are grouped by the subsystem or pathway that their identifiers have in BiGG, VMH, KEGG or MetaCyc, so a group may be only a fragment of its pathway.

1. Allantoinase, EC 3.5.2.5
   Allantoin + H2O -> Allantoate + H+  (cytosol)
   Genes: k141_172_10
   Rhea 30819, 30820; MetaNetX MNXR95769

2. Carbamate kinase, EC 2.7.2.2
   ATP + CO2 + Ammonium <-> ADP + Carbamoyl phosphate + 2 H+  (cytosol)
   Genes: k141_473_35
   Rhea 10152, 10153; KEGG R00150; MetaNetX MNXR96482

3. Glutamate dehydrogenase (NAD), EC 1.4.1.2, 1.4.1.3, 1.4.1.4
   L-Glutamate + H2O + NAD+ <-> 2-Oxoglutarate + 2 H+ + NADH + Ammonia  (cytosol)
   Genes: k141_813_2
   Rhea 15133, 15134; KEGG R00243; MetaNetX MNXR100085

4. Carboxylic acid dissociation
   CO2 + H2O <-> Carbonic acid  (cytosol)
   Genes: k141_172_2
   MetaNetX MNXR138493

5. NADH:flavorubredoxin oxidoreductase, EC 1.7.1.14
   H+ + NADH + 2 Nitric oxide -> H2O + Nitrous oxide + NAD+  (cytosol)
   Genes: k141_328_21 or k141_860_22
   Rhea 29607, 29608; KEGG R02492; MetaNetX MNXR101954

6. Nitrite Reductase (NADPH), EC 1.7.1.4
   5 H+ + 3 NADPH + Nitrite -> 2 H2O + 3 NADP+ + Ammonium  (cytosol)
   Genes: k141_860_22 or k141_947_39
   Rhea 24632, 24633; KEGG R00789; MetaNetX MNXR102063

7. Nitrite reductase (NADH)
   4 H+ + 3 NADH + Nitrite -> H2O + 3 NAD+ + Ammonium hydroxide  (cytosol)
   Genes: k141_947_39
   MetaNetX MNXR102068

8. Nitrite reductase (NADPH), EC 1.7.1.4
   4 H+ + 3 NADPH + Nitrite -> H2O + 3 NADP+ + Ammonium hydroxide  (cytosol)
   Genes: k141_947_39
   MetaNetX MNXR102069

9. Ureidoglycolate hydrolase, EC 3.5.1.116, 3.5.3.19
   H2O + 2 H+ + (-)-Ureidoglycolate -> CO2 + Glyoxylate + 2 Ammonium  (cytosol)
   Rhea 19809, 19810; KEGG R00469; MetaNetX MNXR105091